iCHO2291_ec (LewisLabUCSD/iCHO3K): CITRIC ACID CYCLE
Organism: an organism or community that the file does not name
26 reactions and 29 genes.

1. ATP-Citrate lyase (ACITL), EC 2.3.3.8
   ATP(4-) + CoA + Citrate → ADP(3-) + phosphate + Acetyl-CoA + Oxaloacetate  (cytoplasm)
   Genes: 100773325

2. malate dehydrogenase (MDH), EC 1.1.1.37
   NAD(1-) + (S)-malate(2-) ⇌ H+ + NADH(2-) + Oxaloacetate  (cytoplasm)
   Genes: (100756246) or (100764352)

3. fumarase (FUM), EC 4.2.1.2
   H2O + Fumarate ⇌ (S)-malate(2-)  (cytoplasm)
   Genes: 100773218

4. malate dehydrogenase, peroxisomal (MDHx), EC 1.1.1.37
   NAD(1-) + (S)-malate(2-) ⇌ H+ + NADH(2-) + Oxaloacetate  (peroxisome)
   Genes: 100764352

5. isocitrate dehydrogenase (NADP) (ICDHyr), EC 1.1.1.42
   NADP(-3) + Isocitrate ⇌ H+ + NADPH(-4) + oxalatosuccinate(3-)  (cytoplasm)
   Genes: 100758958

6. oxalosuccinate carboxy-lyase (OXALSUCCCL), EC 1.1.1.42
   H+ + oxalatosuccinate(3-) ⇌ 2-Oxoglutarate + CO2  (cytoplasm)
   Genes: 100758958

7. isocitrate dehydrogenase (NADP) (ICDHyrm), EC 1.1.1.42
   NADP(-3) + Isocitrate ⇌ H+ + NADPH(-4) + oxalatosuccinate(3-)  (mitochondrion)
   Genes: (103158535) or (100764431)

8. oxalosuccinate carboxy-lyase (mitochondrial) (OXALSUCCCLm), EC 1.1.1.42
   H+ + oxalatosuccinate(3-) ⇌ 2-Oxoglutarate + CO2  (mitochondrion)
   Genes: (103158535) or (100764431)

9. L-alanine aminotransferase (mitochondrial) (ALATA_Lm), EC 2.6.1.2
   2-Oxoglutarate + L-alanine ⇌ L-glutamate(1-) + pyruvate  (mitochondrion)
   Genes: 100768176

10. 2-oxoglutarate dehydrogenase E1 component (AKGDa1), EC 1.2.4.2
   H+ + 2-Oxoglutarate + Thiamine diphosphate → CO2 + 3-Carboxy-1-hydroxypropyl-ThPP  (mitochondrion)
   Genes: 100764862 or 100769436 or 100753689

11. 2-oxoglutarate dehydrogenase E1 component (AKGDa2), EC 1.2.4.2
   lipoamide + 3-Carboxy-1-hydroxypropyl-ThPP ⇌ Thiamine diphosphate + S-Succinyldihydrolipoamide  (mitochondrion)
   Genes: 100764862 or 100769436 or 100753689

12. Oxoglutarate dehydrogenase (dihydrolipoamide S-succinyltransferase) (AKGDb), EC 2.3.1.61
   Succinyl-CoA + dihydrolipoamide ⇌ CoA + S-Succinyldihydrolipoamide  (mitochondrion)
   Genes: 100758466

13. isocitrate dehydrogenase (NAD) (ICDHxrm), EC 1.1.1.42
   NAD(1-) + Isocitrate ⇌ H+ + NADH(2-) + oxalatosuccinate(3-)  (mitochondrion)
   Genes: 100754480 and 100771661 and 100751753

14. malate dehydrogenase, mitochondrial (MDHm), EC 1.1.1.37
   NAD(1-) + (S)-malate(2-) ⇌ H+ + NADH(2-) + Oxaloacetate  (mitochondrion)
   Genes: 100763194

15. citrate synthase (CSm), EC 2.3.3.1
   H2O + Acetyl-CoA + Oxaloacetate → H+ + CoA + Citrate  (mitochondrion)
   Genes: 100750580

16. Aconitase (half-reaction A, Citrate hydro-lyase) (ACONTam), EC 4.2.1.4
   Citrate ⇌ H2O + Cis-Aconitate  (mitochondrion)
   Genes: 100759203

17. Aconitase (half-reaction B, Isocitrate hydro-lyase) (ACONTbm), EC 4.2.1.3
   Isocitrate ⇌ H2O + Cis-Aconitate  (mitochondrion)
   Genes: 100759203

18. Citrate oxaloacetate-lyase ((pro-3S)-CH2COO- -->acetate) Citrate cycle (TCA cycle) EC:4.1.3.6 (CITOAL)
   Citrate → acetate + Oxaloacetate  (mitochondrion)
   Genes: 100767276

19. isocitrate dehydrogenase (NADP) (ICDHyp), EC 1.1.1.42
   NADP(-3) + Isocitrate ⇌ H+ + NADPH(-4) + oxalatosuccinate(3-)  (peroxisome)
   Genes: 100758958

20. oxalosuccinate carboxy-lyase (peroxisomal) (OXALSUCCCLp), EC 1.1.1.42
   H+ + oxalatosuccinate(3-) ⇌ 2-Oxoglutarate + CO2  (peroxisome)
   Genes: 100758958

21. succinate dehydrogenase (SUCD1m), EC 1.3.5.1
   FAD + Succinate ⇌ FADH2 + Fumarate  (mitochondrion)
   Genes: 100750732 and 100774657 and 100689402 and 100771246 and 100772110 and 103161641

22. fumarase, mitochondrial (FUMm), EC 4.2.1.2
   H2O + Fumarate ⇌ (S)-malate(2-)  (mitochondrion)
   Genes: 100773218

23. Succinate--CoA ligase (GDP-forming) (SUCOAS1m), EC 6.2.1.4
   CoA + GTP + Succinate ⇌ phosphate + GDP + Succinyl-CoA  (mitochondrion)
   Genes: 100751457 and 100752265

24. Succinate--CoA ligase (ADP-forming) (SUCOASm), EC 6.2.1.5
   CoA + ATP(4-) + Succinate → ADP(3-) + phosphate + Succinyl-CoA  (mitochondrion)
   Genes: 100751457 and 100761589

25. Aconitase (half-reaction B, Isocitrate hydro-lyase) (ACONTb), EC 4.2.1.3
   Isocitrate ⇌ H2O + Cis-Aconitate  (cytoplasm)
   Genes: (100766024) or (100759203)

26. Aconitase (half-reaction A, Citrate hydro-lyase) (ACONTa), EC 4.2.1.3
   Citrate ⇌ H2O + Cis-Aconitate  (cytoplasm)
   Genes: (100766024) or (100759203)